Gut microbiome atlas model msp_1081: Folate biosynthesis
Organism: Fusobacterium gonidiaformans (metagenomic species pangenome msp_1081)
13 reactions.
The model file names no subsystems; reactions are grouped by the subsystem or pathway that their identifiers have in BiGG, VMH, KEGG or MetaCyc, so a group may be only a fragment of its pathway.

1. GTP 7,8-8,9-dihydrolase (rxn00302), EC 3.5.4.16
   H2O + GTP -> Formamidopyrimidine nucleoside triphosphate  (cytosol)

2. Formamidopyrimidine nucleoside triphosphate 7,8-8,9-dihydrolase (rxn03419), EC 3.5.4.16
   H2O + Formamidopyrimidine nucleoside triphosphate <-> Formate + H+ + 2,5-Diaminopyrimidine nucleoside triphosphate  (cytosol)

3. GTP 7,8-8,9-dihydrolase (rxn03421), EC 3.5.4.16, 6.-.-.-
   2,5-Diaminopyrimidine nucleoside triphosphate <-> 2,5-Diamino-6-(5'-triphosphoryl-3',4'-trihydroxy-2'-oxopentyl)- amino-4-oxopyrimidine  (cytosol)

4. 2-Amino-4-hydroxy-6-(erythro-1,2,3-trihydroxypropyl) (rxn03174), EC 3.5.4.16
   2,5-Diamino-6-(5'-triphosphoryl-3',4'-trihydroxy-2'-oxopentyl)- amino-4-oxopyrimidine -> H2O + 7,8-Dihydroneopterin 3'-triphosphate  (cytosol)

5. 2-Amino-4-hydroxy-6-(erythro-1,2,3-trihydroxypropyl) (rxn02986), EC 4.2.3.12
   7,8-Dihydroneopterin 3'-triphosphate <-> H+ + Triphosphate + 6-Pyruvoyltetrahydropterin  (cytosol)

6. chorismate:L-glutamine aminotransferase (rxn01257), EC 2.6.1.85
   L-Glutamine + Chorismate -> L-Glutamate + ADC  (cytosol)

7. Tetrahydrofolate:L-glutamate gamma-ligase (ADP-forming) (rxn00689), EC 6.3.2.17
   ATP + L-Glutamate + Tetrahydrofolate -> ADP + Phosphate + H+ + THF-L-glutamate  (cytosol)

8. 7,8-dihydropteroate:L-glutamate ligase (ADP-forming) (rxn01603), EC 6.3.2.12, 6.3.2.17
   ATP + L-Glutamate + Dihydropteroate -> ADP + Phosphate + H+ + Dihydrofolate  (cytosol)

9. 4-amino-4-deoxychorismate pyruvate-lyase (rxn03841), EC 4.1.3.38
   ADC -> Pyruvate + H+ + ABEE  (cytosol)

10. 2-Amino-4-hydroxy-6-hydroxymethyl-7,8-dihydropteridine:4- (rxn02200), EC 2.5.1.15
   ABEE + 6-hydroxymethyl dihydropterin -> H2O + Dihydropteroate  (cytosol)

11. 2-Amino-4-hydroxy-6-hydroxymethyl-7,8-dihydropteridine- (rxn02201), EC 2.5.1.15
   ABEE + 2-Amino-4-hydroxy-6-hydroxymethyl-7-8-dihydropteridinediphosphate -> PPi + Dihydropteroate  (cytosol)

12. 2-Amino-4-hydroxy-6-(D-erythro-1,2,3-trihydroxypropyl)-7,8- (rxn02504), EC 4.1.2.25
   Dihydroneopterin <-> Glycolaldehyde + 6-hydroxymethyl dihydropterin  (cytosol)

13. ATP:2-amino-4-hydroxy-6-hydroxymethyl-7,8-dihydropteridine (rxn02503), EC 2.7.6.3
   ATP + 6-hydroxymethyl dihydropterin -> AMP + 2-Amino-4-hydroxy-6-hydroxymethyl-7-8-dihydropteridinediphosphate  (cytosol)